Mus musculus (SchroederLabWSU/ecMMU1868-TPS): Fatty acid oxidation (part 7 of 13)
Organism: Mus musculus
2837 reactions and 84 genes.

reaction | equation | compartment | EC | gene rule | PMID
Beta Oxidation Fatty Acid | 5 CoA + 4 FAD + 5 H2O + 5 NAD+ + 11-Octadecenoyl Coenzyme A -> 5 Acetyl Coenzyme A + 4 FADH2 + 5 H+ + 5 NADH + Octanoyl Coenzyme A (N-C8:0 Coenzyme A) | mitochondrion | - | Acads | -
Beta Oxidation Fatty Acid | 5 CoA + 4 FAD + 5 H2O + 5 NAD+ + 11-Octadecenoyl Coenzyme A -> 5 Acetyl Coenzyme A + 4 FADH2 + 5 H+ + 5 NADH + Octanoyl Coenzyme A (N-C8:0 Coenzyme A) | mitochondrion | - | Acadm | -
Fatty Acid Beta Oxidation (C18:1->C16:1), Mitochondrial | CoA + FAD + H2O + NAD+ + 11-Octadecenoyl Coenzyme A -> Acetyl Coenzyme A + FADH2 + H+ + Palmitoleyl Coenzyme A + NADH | mitochondrion | - | Acadvl and Hadha and Hadhb | -
Beta oxidation  fatty acid | 4 CoA + 3 FAD + 4 H2O + Palmitoleyl Coenzyme A + 4 NAD+ -> 4 Acetyl Coenzyme A + 3 FADH2 + 4 H+ + 4 NADH + Octanoyl Coenzyme A (N-C8:0 Coenzyme A) | mitochondrion | - | Acads | -
Beta oxidation  fatty acid | 4 CoA + 3 FAD + 4 H2O + Palmitoleyl Coenzyme A + 4 NAD+ -> 4 Acetyl Coenzyme A + 3 FADH2 + 4 H+ + 4 NADH + Octanoyl Coenzyme A (N-C8:0 Coenzyme A) | mitochondrion | - | Acadm | -
Fatty Acid Beta Oxidation (C16:1->C14:1), Mitochondrial | CoA + FAD + H2O + Palmitoleyl Coenzyme A + NAD+ -> Acetyl Coenzyme A + FADH2 + H+ + NADH + 7-Tetradecenoyl Coenzyme A | mitochondrion | - | Acadvl and Hadha and Hadhb | -
Fatty Acid Beta Oxidation (C14:1->C12:1), Mitochondrial | CoA + FAD + H2O + NAD+ + 7-Tetradecenoyl Coenzyme A -> Acetyl Coenzyme A + 5-Dodecenoyl Coenzyme A + FADH2 + H+ + NADH | mitochondrion | - | Acadvl and Hadha and Hadhb | -
Fatty Acid Beta Oxidation (C12:1->C10:1), Mitochondrial | CoA + 5-Dodecenoyl Coenzyme A + FAD + H2O + NAD+ -> Acetyl Coenzyme A + 3-Decenoyl Coenzyme A + FADH2 + H+ + NADH | mitochondrion | - | Acadm and Echs1 and Hadh and Acaa2 | -
Dodecenoyl Coenzyme A Isomerase (reversible) | 3-Decenoyl Coenzyme A -> Trans-Dec-2-Enoyl Coenzyme A | mitochondrion | - | Eci1 | -
Dodecenoyl Coenzyme A Isomerase | Trans-Dec-2-Enoyl Coenzyme A -> 3-Decenoyl Coenzyme A | mitochondrion | - | Eci1 | -
Dodecenoyl Coenzyme A Isomerase (reversible) | 3-Decenoyl Coenzyme A -> Trans-Dec-2-Enoyl Coenzyme A | mitochondrion | - | Eci2 | -
Dodecenoyl Coenzyme A Isomerase | Trans-Dec-2-Enoyl Coenzyme A -> 3-Decenoyl Coenzyme A | mitochondrion | - | Eci2 | -
Dodecenoyl Coenzyme A Isomerase (reversible) | 3-Decenoyl Coenzyme A -> Trans-Dec-2-Enoyl Coenzyme A | mitochondrion | - | Ehhadh | -
Dodecenoyl Coenzyme A Isomerase | Trans-Dec-2-Enoyl Coenzyme A -> 3-Decenoyl Coenzyme A | mitochondrion | - | Ehhadh | -
Fatty Acid Beta Oxidation (C14:1->C14:1Oh), Mitochondrial | FAD + H2O + 7-Tetradecenoyl Coenzyme A -> 3-Hydroxy Tetradecenoyl-7 Coenzyme A + FADH2 | mitochondrion | - | Acadvl and Hadha | -
Production of 3-Hydroxyhexadecenoylcoa | FAD + H2O + Palmitoleyl Coenzyme A -> 3-Hydroxyhexadecenoyl Coenzyme A + FADH2 | mitochondrion | - | Acadvl and Hadha | -
Beta oxidation of fatty acid | 5 CoA + 5 H2O + Gamma-Linolenoyl Coenzyme A + 5 NAD+ + 2 Oxygen -> 5 Acetyl Coenzyme A + 2 Hydrogen Peroxide + 5 H+ + 5 NADH + Octanoyl Coenzyme A (N-C8:0 Coenzyme A) | mitochondrion | - | Acadm | -
Beta oxidation of fatty acid | 5 CoA + 5 H2O + Gamma-Linolenoyl Coenzyme A + 5 NAD+ + 2 Oxygen -> 5 Acetyl Coenzyme A + 2 Hydrogen Peroxide + 5 H+ + 5 NADH + Octanoyl Coenzyme A (N-C8:0 Coenzyme A) | mitochondrion | - | Acads | -
Fatty Acid Beta Oxidation (C18:3->C16:3), Mitochondrial | CoA + FAD + H2O + Gamma-Linolenoyl Coenzyme A + NAD+ -> 4,7,10-Hexadecatrienoyl Coenzyme A + Acetyl Coenzyme A + FADH2 + H+ + NADH | mitochondrion | - | Acadvl and Hadha and Hadhb | -
Fatty Acid Beta Oxidation (C16:3->C16:4), Mitochondrial | 4,7,10-Hexadecatrienoyl Coenzyme A + FAD -> FADH2 + 2,4,7,10-Hexadecatetraenoyl Coenzyme A | mitochondrion | - | Acadvl | -
Fatty Acid Beta Oxidation (C16:4->C16:3), Mitochondrial | H+ + 2,4,7,10-Hexadecatetraenoyl Coenzyme A + NADPH -> 3,7,10-Hexadecatrienoyl Coenzyme A + NADP+ | mitochondrion | - | Decr1 | -
Isomerization (C16:3), Mitochondrial | 3,7,10-Hexadecatrienoyl Coenzyme A -> 2,7,10-Hexadecatrienoyl Coenzyme A | mitochondrion | - | Eci1 | -
Fatty Acid Beta Oxidation (C16:3->C14:2), Mitochondrial | 2,7,10-Hexadecatrienoyl Coenzyme A + CoA + H2O + NAD+ -> Acetyl Coenzyme A + H+ + NADH + 5,8-Tetradecadienoyl Coenzyme A | mitochondrion | - | Hadha and Hadhb | -
Fatty Acid Beta Oxidation (C14:2->C12:2), Mitochondrial | CoA + FAD + H2O + NAD+ + 5,8-Tetradecadienoyl Coenzyme A -> 3,6-Dodecadienoyl Coenzyme A + Acetyl Coenzyme A + FADH2 + H+ + NADH | mitochondrion | - | Acadvl and Hadha and Hadhb | -
Isomerization (C12:2), Mitochondrial | 3,6-Dodecadienoyl Coenzyme A -> 2,6-Dodecadienoyl Coenzyme A | mitochondrion | - | Eci1 | -
Fatty Acid Beta Oxidation (C12:2->C10:1), Mitochondrial | 2,6-Dodecadienoyl Coenzyme A + CoA + H2O + NAD+ -> Acetyl Coenzyme A + 4-Decenoyl Coenzyme A + H+ + NADH | mitochondrion | - | Echs1 and Hadh and Acaa2 | -
Fatty Acid Beta Oxidation (C10:1->C10:2), Mitochondrial | 4-Decenoyl Coenzyme A + FAD -> 2,4-Decadienoyl Coenzyme A + FADH2 | mitochondrion | - | Acox1 | -
Reduction (C10:2->C10:1), Mitochondrial | 2,4-Decadienoyl Coenzyme A + H+ + NADPH -> 3-Decenoyl Coenzyme A + NADP+ | mitochondrion | - | Decr1 | -
2, 4-Dienoyl Coenzyme A Reductase (NADPH) | 2,4-Decadienoyl Coenzyme A + H+ + NADH -> 3-Decenoyl Coenzyme A + NAD+ | mitochondrion | - | Decr1 | -
2, 4-Dienoyl Coenzyme A Reductase (NADPH) | 2,4-Decadienoyl Coenzyme A + H+ + NADH -> 3-Decenoyl Coenzyme A + NAD+ | mitochondrion | - | Decr2 | -
Fatty Acid Beta Oxidation (C10:1->C10:2), Mitochondrial | 4-Decenoyl Coenzyme A + FAD -> 2,4-Decadienoyl Coenzyme A + FADH2 | mitochondrion | - | Acadm | -
Acyl Coenzyme A Oxidase | 4-Decenoyl Coenzyme A + Oxygen -> 2,4-Decadienoyl Coenzyme A + Hydrogen Peroxide | mitochondrion | - | Acox1 | -
Transport into the mitochondria (carnitine) (reversible) | Gamma-Linolenoylcarnitine [mitochondrion] -> Gamma-Linolenoylcarnitine [cytoplasm] | several | - | Slc25a20 | -
Transport into the mitochondria (carnitine) | Gamma-Linolenoylcarnitine [cytoplasm] -> Gamma-Linolenoylcarnitine [mitochondrion] | several | - | Slc25a20 | -
Beta oxidation of fatty acid | 5 CoA + 2 FAD + 5 H2O + Alpha-Linolenoyl Coenzyme A + 5 NAD+ -> 5 Acetyl Coenzyme A + 2 FADH2 + 5 H+ + 5 NADH + Octanoyl Coenzyme A (N-C8:0 Coenzyme A) | mitochondrion | - | Acadm | -
Beta oxidation of fatty acid | 5 CoA + 2 FAD + 5 H2O + Alpha-Linolenoyl Coenzyme A + 5 NAD+ -> 5 Acetyl Coenzyme A + 2 FADH2 + 5 H+ + 5 NADH + Octanoyl Coenzyme A (N-C8:0 Coenzyme A) | mitochondrion | - | Acads | -
Fatty Acid Beta Oxidation (C18:3->C16:3), Mitochondrial | CoA + FAD + H2O + Alpha-Linolenoyl Coenzyme A + NAD+ -> Acetyl Coenzyme A + FADH2 + H+ + 7,10,13-Hexadecatrienoyl Coenzyme A + NADH | mitochondrion | - | Acadvl and Hadha and Hadhb | -
Fatty Acid Beta Oxidation (C16:3->C14:3), Mitochondrial | CoA + FAD + H2O + 7,10,13-Hexadecatrienoyl Coenzyme A + NAD+ -> 5,8,11-Tetradecatrienoyl Coenzyme A + Acetyl Coenzyme A + FADH2 + H+ + NADH | mitochondrion | - | Acadvl and Hadha and Hadhb | -
Hydrolysis of 7, 10, 13-Hexadecatrienoylcoa to 7, 10, 13-Hexadecatrienoic Acid | H2O + 7,10,13-Hexadecatrienoyl Coenzyme A -> CoA + H+ + (Z,Z,Z)-7,10,13-Hexadecatrienoic Acid | mitochondrion | - | Acot2 | -
Hydrolysis of 7, 10, 13-Hexadecatrienoylcoa to 7, 10, 13-Hexadecatrienoic Acid | H2O + 7,10,13-Hexadecatrienoyl Coenzyme A -> CoA + H+ + (Z,Z,Z)-7,10,13-Hexadecatrienoic Acid | mitochondrion | - | Acot7 | -
Hydrolysis of 7, 10, 13-Hexadecatrienoylcoa to 7, 10, 13-Hexadecatrienoic Acid | H2O + 7,10,13-Hexadecatrienoyl Coenzyme A -> CoA + H+ + (Z,Z,Z)-7,10,13-Hexadecatrienoic Acid | mitochondrion | - | Acot8 | -
Hydrolysis of 7, 10, 13-Hexadecatrienoylcoa to 7, 10, 13-Hexadecatrienoic Acid | H2O + 7,10,13-Hexadecatrienoyl Coenzyme A -> CoA + H+ + (Z,Z,Z)-7,10,13-Hexadecatrienoic Acid | mitochondrion | - | Acot13 | -
Enoyl Coenzyme A Hydratase | 8 CoA + 5 FAD + 8 H2O + Alpha-Linolenoyl Coenzyme A + 8 NAD+ -> 9 Acetyl Coenzyme A + 5 FADH2 + 8 H+ + 8 NADH | mitochondrion | - | Acaa1b | -
Enoyl Coenzyme A Hydratase | 8 CoA + 5 FAD + 8 H2O + Alpha-Linolenoyl Coenzyme A + 8 NAD+ -> 9 Acetyl Coenzyme A + 5 FADH2 + 8 H+ + 8 NADH | mitochondrion | - | Acaa2 | -
Enoyl Coenzyme A Hydratase | 8 CoA + 5 FAD + 8 H2O + Alpha-Linolenoyl Coenzyme A + 8 NAD+ -> 9 Acetyl Coenzyme A + 5 FADH2 + 8 H+ + 8 NADH | mitochondrion | - | Acad9 | -
Enoyl Coenzyme A Hydratase | 8 CoA + 5 FAD + 8 H2O + Alpha-Linolenoyl Coenzyme A + 8 NAD+ -> 9 Acetyl Coenzyme A + 5 FADH2 + 8 H+ + 8 NADH | mitochondrion | - | Hsd17b10 | -
Enoyl Coenzyme A Hydratase | 8 CoA + 5 FAD + 8 H2O + Alpha-Linolenoyl Coenzyme A + 8 NAD+ -> 9 Acetyl Coenzyme A + 5 FADH2 + 8 H+ + 8 NADH | mitochondrion | - | Acadvl | -
Enoyl Coenzyme A Hydratase | 8 CoA + 5 FAD + 8 H2O + Alpha-Linolenoyl Coenzyme A + 8 NAD+ -> 9 Acetyl Coenzyme A + 5 FADH2 + 8 H+ + 8 NADH | mitochondrion | - | Hadha | -
Enoyl Coenzyme A Hydratase | 8 CoA + 5 FAD + 8 H2O + Alpha-Linolenoyl Coenzyme A + 8 NAD+ -> 9 Acetyl Coenzyme A + 5 FADH2 + 8 H+ + 8 NADH | mitochondrion | - | Acadl | -
Enoyl Coenzyme A Hydratase | 8 CoA + 5 FAD + 8 H2O + Alpha-Linolenoyl Coenzyme A + 8 NAD+ -> 9 Acetyl Coenzyme A + 5 FADH2 + 8 H+ + 8 NADH | mitochondrion | - | Acadm | -
Enoyl Coenzyme A Hydratase | 8 CoA + 5 FAD + 8 H2O + Alpha-Linolenoyl Coenzyme A + 8 NAD+ -> 9 Acetyl Coenzyme A + 5 FADH2 + 8 H+ + 8 NADH | mitochondrion | - | Echs1 | -
Enoyl Coenzyme A Hydratase | 8 CoA + 5 FAD + 8 H2O + Alpha-Linolenoyl Coenzyme A + 8 NAD+ -> 9 Acetyl Coenzyme A + 5 FADH2 + 8 H+ + 8 NADH | mitochondrion | - | Hadhb | -
Enoyl Coenzyme A Hydratase | 8 CoA + 5 FAD + 8 H2O + Alpha-Linolenoyl Coenzyme A + 8 NAD+ -> 9 Acetyl Coenzyme A + 5 FADH2 + 8 H+ + 8 NADH | mitochondrion | - | Hadh | -
Transport into the mitochondria (carnitine) (reversible) | Alpha-Linolenyl Carnitine [mitochondrion] -> Alpha-Linolenyl Carnitine [cytoplasm] | several | - | Slc25a20 | -
Transport into the mitochondria (carnitine) | Alpha-Linolenyl Carnitine [cytoplasm] -> Alpha-Linolenyl Carnitine [mitochondrion] | several | - | Slc25a20 | -
Beta oxidation of fatty acid | 5 CoA + 3 FAD + 5 H2O + Linoleic Coenzyme A + 5 NAD+ -> 5 Acetyl Coenzyme A + 3 FADH2 + 5 H+ + 5 NADH + Octanoyl Coenzyme A (N-C8:0 Coenzyme A) | mitochondrion | - | Acadm | -
Beta oxidation of fatty acid | 5 CoA + 3 FAD + 5 H2O + Linoleic Coenzyme A + 5 NAD+ -> 5 Acetyl Coenzyme A + 3 FADH2 + 5 H+ + 5 NADH + Octanoyl Coenzyme A (N-C8:0 Coenzyme A) | mitochondrion | - | Acads | -
Fatty Acid Beta Oxidation (C18:2->C16:2), Mitochondrial | CoA + FAD + H2O + Linoleic Coenzyme A + NAD+ -> Acetyl Coenzyme A + FADH2 + H+ + 7,10-Hexadecadienoyl Coenzyme A + NADH | mitochondrion | - | Acadvl and Hadha and Hadhb | -
Fatty Acid Beta Oxidation (C16:2->C14:2), Mitochondrial | CoA + FAD + H2O + 7,10-Hexadecadienoyl Coenzyme A + NAD+ -> Acetyl Coenzyme A + FADH2 + H+ + NADH + 5,8-Tetradecadienoyl Coenzyme A | mitochondrion | - | Acadvl and Hadha and Hadhb | -
Fatty Acid Beta Oxidation (C18:2->C18:2Oh), Mitochondrial | FAD + H2O + Linoleic Coenzyme A -> 3-Hydroxyoctadecadienoyl Coenzyme A + FADH2 | mitochondrion | - | Acadvl and Hadha | -
RE1516M | FAD + Linoleic Coenzyme A -> Trans,Cis,Cis-2,9,12-Octadecatrienoyl Coenzyme A + FADH2 | mitochondrion | - | Acadl | -
RE1516M (reversible) | Trans,Cis,Cis-2,9,12-Octadecatrienoyl Coenzyme A + FADH2 -> FAD + Linoleic Coenzyme A | mitochondrion | - | Acadl | -
RE1516M | FAD + Linoleic Coenzyme A -> Trans,Cis,Cis-2,9,12-Octadecatrienoyl Coenzyme A + FADH2 | mitochondrion | - | Acox1 | -
RE1516M (reversible) | Trans,Cis,Cis-2,9,12-Octadecatrienoyl Coenzyme A + FADH2 -> FAD + Linoleic Coenzyme A | mitochondrion | - | Acox1 | -
Enoyl Coenzyme A Hydratase | Trans,Cis,Cis-2,9,12-Octadecatrienoyl Coenzyme A + H2O -> (3S)-3-Hydroxylinoleoyl Coenzyme A | mitochondrion | - | Echs1 | -
3-Hydroxyacyl Coenzyme A Dehydrogenase | (3S)-3-Hydroxylinoleoyl Coenzyme A + NAD+ -> 3-Oxolinoleoyl Coenzyme A + H+ + NADH | mitochondrion | - | Hadha | -
3-Hydroxyacyl Coenzyme A Dehydrogenase | (3S)-3-Hydroxylinoleoyl Coenzyme A + NAD+ -> 3-Oxolinoleoyl Coenzyme A + H+ + NADH | mitochondrion | - | Hsd17b4 | -
3-Hydroxyacyl Coenzyme A Dehydrogenase | (3S)-3-Hydroxylinoleoyl Coenzyme A + NAD+ -> 3-Oxolinoleoyl Coenzyme A + H+ + NADH | mitochondrion | - | Ehhadh | -
3-Hydroxyacyl Coenzyme A Dehydrogenase | (3S)-3-Hydroxylinoleoyl Coenzyme A + NAD+ -> 3-Oxolinoleoyl Coenzyme A + H+ + NADH | mitochondrion | - | Hadh | -
3-Hydroxyacyl Coenzyme A Dehydrogenase | (3S)-3-Hydroxylinoleoyl Coenzyme A + NAD+ -> 3-Oxolinoleoyl Coenzyme A + H+ + NADH | mitochondrion | - | Hsd17b10 | -
3-Hydroxyacyl Coenzyme A Dehydrogenase | (3S)-3-Hydroxylinoleoyl Coenzyme A + NAD+ -> 3-Oxolinoleoyl Coenzyme A + H+ + NADH | mitochondrion | - | Hadhb | -
Enoyl Coenzyme A Hydratase (reversible) | (3S)-3-Hydroxylinoleoyl Coenzyme A -> Trans,Cis,Cis-2,9,12-Octadecatrienoyl Coenzyme A + H2O | mitochondrion | - | Echs1 | -
Enoyl Coenzyme A Hydratase | Trans,Cis,Cis-2,9,12-Octadecatrienoyl Coenzyme A + H2O -> (3S)-3-Hydroxylinoleoyl Coenzyme A | mitochondrion | - | Hadha | -
Enoyl Coenzyme A Hydratase (reversible) | (3S)-3-Hydroxylinoleoyl Coenzyme A -> Trans,Cis,Cis-2,9,12-Octadecatrienoyl Coenzyme A + H2O | mitochondrion | - | Hadha | -
Enoyl Coenzyme A Hydratase | Trans,Cis,Cis-2,9,12-Octadecatrienoyl Coenzyme A + H2O -> (3S)-3-Hydroxylinoleoyl Coenzyme A | mitochondrion | - | Ehhadh | -
Enoyl Coenzyme A Hydratase (reversible) | (3S)-3-Hydroxylinoleoyl Coenzyme A -> Trans,Cis,Cis-2,9,12-Octadecatrienoyl Coenzyme A + H2O | mitochondrion | - | Ehhadh | -
Enoyl Coenzyme A Hydratase | Trans,Cis,Cis-2,9,12-Octadecatrienoyl Coenzyme A + H2O -> (3S)-3-Hydroxylinoleoyl Coenzyme A | mitochondrion | - | Hadhb | -
Enoyl Coenzyme A Hydratase (reversible) | (3S)-3-Hydroxylinoleoyl Coenzyme A -> Trans,Cis,Cis-2,9,12-Octadecatrienoyl Coenzyme A + H2O | mitochondrion | - | Hadhb | -
Transport into the mitochondria (carnitine) (reversible) | Linoleyl Carnitine [mitochondrion] -> Linoleyl Carnitine [cytoplasm] | several | - | Slc25a20 | -
Transport into the mitochondria (carnitine) | Linoleyl Carnitine [cytoplasm] -> Linoleyl Carnitine [mitochondrion] | several | - | Slc25a20 | -
Beta oxidation of fatty acid | 5 CoA + 3 FAD + 5 H2O + (6Z,9Z)-Octadecadienoyl Coenzyme A + 5 NAD+ -> 5 Acetyl Coenzyme A + 3 FADH2 + 5 H+ + 5 NADH + Octanoyl Coenzyme A (N-C8:0 Coenzyme A) | mitochondrion | - | Acadm | -
Beta oxidation of fatty acid | 5 CoA + 3 FAD + 5 H2O + (6Z,9Z)-Octadecadienoyl Coenzyme A + 5 NAD+ -> 5 Acetyl Coenzyme A + 3 FADH2 + 5 H+ + 5 NADH + Octanoyl Coenzyme A (N-C8:0 Coenzyme A) | mitochondrion | - | Acads | -
Fatty Acid Beta Oxidation Trans (C18:2->C16:2), Mitochondrial | CoA + FAD + H2O + (6Z,9Z)-Octadecadienoyl Coenzyme A + NAD+ -> Acetyl Coenzyme A + FADH2 + H+ + NADH + Trans7,10-Hexadecadienoyl Coenzyme A | mitochondrion | - | Acadvl and Hadha and Hadhb | -
Fatty Acid Beta Oxidation (C16:2->C16:2Oh), Mitochondrial | FAD + H2O + Trans7,10-Hexadecadienoyl Coenzyme A -> 3-Hydroxy Trans7,10-Hexadecadienoyl Coenzyme A + FADH2 | mitochondrion | - | Acadvl and Hadha | -
Fatty Acid Beta Oxidation Trans (C16:2->C14:2), Mitochondrial | CoA + FAD + H2O + NAD+ + Trans7,10-Hexadecadienoyl Coenzyme A -> Acetyl Coenzyme A + FADH2 + H+ + NADH + Trans5,8Tetradecadienoyl Coenzyme A | mitochondrion | - | Acadvl and Hadha and Hadhb | -
Fatty Acid Beta Oxidation (C14:2->C14:2Oh), Mitochondrial | FAD + H2O + Trans5,8Tetradecadienoyl Coenzyme A -> 3-Hydroxy Trans5,8Tetradecadienoyl Coenzyme A + FADH2 | mitochondrion | - | Acadvl and Hadha | -
Fatty Acid Beta Oxidation Trans (C14:2->C12:2), Mitochondrial | CoA + FAD + H2O + NAD+ + Trans5,8Tetradecadienoyl Coenzyme A -> Acetyl Coenzyme A + FADH2 + H+ + NADH + Trans3,6Dodecadienoyl Coenzyme A | mitochondrion | - | Acadvl and Hadha and Hadhb | -
Isomerization Trans (C12:2), Mitochondrial | Trans3,6Dodecadienoyl Coenzyme A -> Trans2,6Dodecadienoyl Coenzyme A | mitochondrion | - | Eci1 | -
Fatty Acid Beta Oxidation Trans (C12:2->C10:1), Mitochondrial | CoA + H2O + NAD+ + Trans2,6Dodecadienoyl Coenzyme A -> Acetyl Coenzyme A + H+ + NADH + Trans4Decenoyl Coenzyme A | mitochondrion | - | Echs1 and Hadh and Acaa2 | -
Fatty Acid Beta Oxidation Trans (C10:1->C10:2), Mitochondrial | FAD + Trans4Decenoyl Coenzyme A -> Cis2Trans4Decadienoyl Coenzyme A + FADH2 | mitochondrion | - | Acadm | -
Fatty Acid Beta Oxidation Trans (C10:2->C10:1), Mitochondrial | Cis2Trans4Decadienoyl Coenzyme A + H+ + NADPH -> 3-Decenoyl Coenzyme A + NADP+ | mitochondrion | - | Decr1 | -
Hydrolysis of Trans7, 10-Hexadecadienoylcoa to 7Z, 10Z-Hexadecadienoic Acid | H2O + Trans7,10-Hexadecadienoyl Coenzyme A -> CoA + H+ + 7Z,10Z-Hexadecadienoic Acid | mitochondrion | - | Acot2 | -
Hydrolysis of Trans7, 10-Hexadecadienoylcoa to 7Z, 10Z-Hexadecadienoic Acid | H2O + Trans7,10-Hexadecadienoyl Coenzyme A -> CoA + H+ + 7Z,10Z-Hexadecadienoic Acid | mitochondrion | - | Acot7 | -
Hydrolysis of Trans7, 10-Hexadecadienoylcoa to 7Z, 10Z-Hexadecadienoic Acid | H2O + Trans7,10-Hexadecadienoyl Coenzyme A -> CoA + H+ + 7Z,10Z-Hexadecadienoic Acid | mitochondrion | - | Acot8 | -
Hydrolysis of Trans7, 10-Hexadecadienoylcoa to 7Z, 10Z-Hexadecadienoic Acid | H2O + Trans7,10-Hexadecadienoyl Coenzyme A -> CoA + H+ + 7Z,10Z-Hexadecadienoic Acid | mitochondrion | - | Acot13 | -
Enoyl Coenzyme A Hydratase | 8 CoA + 6 FAD + 8 H2O + (6Z,9Z)-Octadecadienoyl Coenzyme A + 8 NAD+ -> 9 Acetyl Coenzyme A + 6 FADH2 + 8 H+ + 8 NADH | mitochondrion | - | Acaa1b | -
Enoyl Coenzyme A Hydratase | 8 CoA + 6 FAD + 8 H2O + (6Z,9Z)-Octadecadienoyl Coenzyme A + 8 NAD+ -> 9 Acetyl Coenzyme A + 6 FADH2 + 8 H+ + 8 NADH | mitochondrion | - | Acaa2 | -
Enoyl Coenzyme A Hydratase | 8 CoA + 6 FAD + 8 H2O + (6Z,9Z)-Octadecadienoyl Coenzyme A + 8 NAD+ -> 9 Acetyl Coenzyme A + 6 FADH2 + 8 H+ + 8 NADH | mitochondrion | - | Acad9 | -
Enoyl Coenzyme A Hydratase | 8 CoA + 6 FAD + 8 H2O + (6Z,9Z)-Octadecadienoyl Coenzyme A + 8 NAD+ -> 9 Acetyl Coenzyme A + 6 FADH2 + 8 H+ + 8 NADH | mitochondrion | - | Hsd17b10 | -
Enoyl Coenzyme A Hydratase | 8 CoA + 6 FAD + 8 H2O + (6Z,9Z)-Octadecadienoyl Coenzyme A + 8 NAD+ -> 9 Acetyl Coenzyme A + 6 FADH2 + 8 H+ + 8 NADH | mitochondrion | - | Acadvl | -
Enoyl Coenzyme A Hydratase | 8 CoA + 6 FAD + 8 H2O + (6Z,9Z)-Octadecadienoyl Coenzyme A + 8 NAD+ -> 9 Acetyl Coenzyme A + 6 FADH2 + 8 H+ + 8 NADH | mitochondrion | - | Hadha | -
Enoyl Coenzyme A Hydratase | 8 CoA + 6 FAD + 8 H2O + (6Z,9Z)-Octadecadienoyl Coenzyme A + 8 NAD+ -> 9 Acetyl Coenzyme A + 6 FADH2 + 8 H+ + 8 NADH | mitochondrion | - | Acadl | -
Enoyl Coenzyme A Hydratase | 8 CoA + 6 FAD + 8 H2O + (6Z,9Z)-Octadecadienoyl Coenzyme A + 8 NAD+ -> 9 Acetyl Coenzyme A + 6 FADH2 + 8 H+ + 8 NADH | mitochondrion | - | Acadm | -
Enoyl Coenzyme A Hydratase | 8 CoA + 6 FAD + 8 H2O + (6Z,9Z)-Octadecadienoyl Coenzyme A + 8 NAD+ -> 9 Acetyl Coenzyme A + 6 FADH2 + 8 H+ + 8 NADH | mitochondrion | - | Echs1 | -
Enoyl Coenzyme A Hydratase | 8 CoA + 6 FAD + 8 H2O + (6Z,9Z)-Octadecadienoyl Coenzyme A + 8 NAD+ -> 9 Acetyl Coenzyme A + 6 FADH2 + 8 H+ + 8 NADH | mitochondrion | - | Hadhb | -
Enoyl Coenzyme A Hydratase | 8 CoA + 6 FAD + 8 H2O + (6Z,9Z)-Octadecadienoyl Coenzyme A + 8 NAD+ -> 9 Acetyl Coenzyme A + 6 FADH2 + 8 H+ + 8 NADH | mitochondrion | - | Hadh | -
Transport into the mitochondria (carnitine) (reversible) | 6Z,9Z-Octadecadienoylcarnitine [mitochondrion] -> 6Z,9Z-Octadecadienoylcarnitine [cytoplasm] | several | - | Slc25a20 | -
Transport into the mitochondria (carnitine) | 6Z,9Z-Octadecadienoylcarnitine [cytoplasm] -> 6Z,9Z-Octadecadienoylcarnitine [mitochondrion] | several | - | Slc25a20 | -
Beta oxidation of long chain fatty acid (odd chain) | CoA + FAD + H2O + Heptadecanoyl Coenzyme A + NAD+ -> Acetyl Coenzyme A + FADH2 + H+ + NADH + Pentadecanoyl Coenzyme A | mitochondrion | - | Acadvl and Hadha and Hadhb | -
Beta oxidation of long chain fatty acid (odd chain) | 7 CoA + 7 FAD + 7 H2O + Heptadecanoyl Coenzyme A + 7 NAD+ -> 7 Acetyl Coenzyme A + 7 FADH2 + 7 H+ + 7 NADH + Propanoyl Coenzyme A | mitochondrion | - | Acadm | -
Medium-Chain Acyl Coenzyme A Dehydrogenase | FAD + Heptadecanoyl Coenzyme A -> (2E)-Heptadecenoyl Coenzyme A + FADH2 | mitochondrion | - | Acadvl | -
Enoyl Coenzyme A Hydratase | (2E)-Heptadecenoyl Coenzyme A + H2O -> 3-Hydroxyheptadecanoyl Coenzyme A | mitochondrion | - | Hadha | -
3-Hydroxyacyl Coenzyme A Dehydrogenase | 3-Hydroxyheptadecanoyl Coenzyme A + NAD+ -> 3-Oxoheptadecanoyl Coenzyme A + H+ + NADH | mitochondrion | - | Hsd17b10 | -
Acetyl Coenzyme A C-Acyltransferase | 3-Oxoheptadecanoyl Coenzyme A + CoA -> Acetyl Coenzyme A + Pentadecanoyl Coenzyme A | mitochondrion | - | Hadha | -
Acetyl Coenzyme A C-Acyltransferase | 3-Oxoheptadecanoyl Coenzyme A + CoA -> Acetyl Coenzyme A + Pentadecanoyl Coenzyme A | mitochondrion | - | Hadhb | -
Acetyl Coenzyme A C-Acyltransferase | 3-Oxoheptadecanoyl Coenzyme A + CoA -> Acetyl Coenzyme A + Pentadecanoyl Coenzyme A | mitochondrion | - | Acaa2 | -
3-Hydroxyacyl Coenzyme A Dehydrogenase | 3-Hydroxyheptadecanoyl Coenzyme A + NAD+ -> 3-Oxoheptadecanoyl Coenzyme A + H+ + NADH | mitochondrion | - | Hadha | -
3-Hydroxyacyl Coenzyme A Dehydrogenase | 3-Hydroxyheptadecanoyl Coenzyme A + NAD+ -> 3-Oxoheptadecanoyl Coenzyme A + H+ + NADH | mitochondrion | - | Hadh | -
Enoyl Coenzyme A Hydratase | (2E)-Heptadecenoyl Coenzyme A + H2O -> 3-Hydroxyheptadecanoyl Coenzyme A | mitochondrion | - | Echs1 | -
Medium-Chain Acyl Coenzyme A Dehydrogenase | FAD + Heptadecanoyl Coenzyme A -> (2E)-Heptadecenoyl Coenzyme A + FADH2 | mitochondrion | - | Acadl | -
Medium-Chain Acyl Coenzyme A Dehydrogenase | FAD + Heptadecanoyl Coenzyme A -> (2E)-Heptadecenoyl Coenzyme A + FADH2 | mitochondrion | - | Acadm | -
Medium-Chain Acyl Coenzyme A Dehydrogenase | FAD + Heptadecanoyl Coenzyme A -> (2E)-Heptadecenoyl Coenzyme A + FADH2 | mitochondrion | - | Acad9 | -
Dehydrogenation of Heptadecanoyl Coa | FAD + Heptadecanoyl Coenzyme A -> FADH2 + Trans-Delta-2-Heptadecanoyl Coenzyme A | mitochondrion | - | Acadl | -
Hydrolysis of Heptadecenoyl Coa | H2O + Trans-Delta-2-Heptadecanoyl Coenzyme A -> CoA + H+ + Trans-Delta-2-Heptadecanoic Acid | mitochondrion | - | Acot2 | -
Hydrolysis of Heptadecenoyl Coa | H2O + Trans-Delta-2-Heptadecanoyl Coenzyme A -> CoA + H+ + Trans-Delta-2-Heptadecanoic Acid | mitochondrion | - | Acot7 | -
Hydrolysis of Heptadecenoyl Coa | H2O + Trans-Delta-2-Heptadecanoyl Coenzyme A -> CoA + H+ + Trans-Delta-2-Heptadecanoic Acid | mitochondrion | - | Acot8 | -
Hydrolysis of Heptadecenoyl Coa | H2O + Trans-Delta-2-Heptadecanoyl Coenzyme A -> CoA + H+ + Trans-Delta-2-Heptadecanoic Acid | mitochondrion | - | Acot13 | -
Heptadecanoate transport into the mitochondria (reversible) | Heptadecanoylcarnitine [mitochondrion] -> Heptadecanoylcarnitine [cytoplasm] | several | - | Slc25a20 | -
Heptadecanoate transport into the mitochondria | Heptadecanoylcarnitine [cytoplasm] -> Heptadecanoylcarnitine [mitochondrion] | several | - | Slc25a20 | -
Malonyl-CoA Decarboxylase cytoplasmic | H+ + Malonyl Coenzyme A -> Acetyl Coenzyme A + CO2 | cytoplasm | 4.1.1.9 | Mlycd | -
Acetyl-CoA carboxylase | Acetyl Coenzyme A + ATP + Bicarbonate -> ADP + H+ + Malonyl Coenzyme A + Orthophosphate | cytoplasm | 6.4.1.2 | Acaca and Acacb | -
RE3103 | H+ + Gamma-Linolenoyl Coenzyme A + Malonyl Coenzyme A -> 3-Oxo-Dihomo-Gama-Linolenoyl Coenzyme A + CO2 + CoA | cytoplasm | - | Elovl4 | -
RE3103 | H+ + Gamma-Linolenoyl Coenzyme A + Malonyl Coenzyme A -> 3-Oxo-Dihomo-Gama-Linolenoyl Coenzyme A + CO2 + CoA | cytoplasm | - | Elovl6 | -
RE3103 | H+ + Gamma-Linolenoyl Coenzyme A + Malonyl Coenzyme A -> 3-Oxo-Dihomo-Gama-Linolenoyl Coenzyme A + CO2 + CoA | cytoplasm | - | Elovl5 | -
RE3103 | H+ + Gamma-Linolenoyl Coenzyme A + Malonyl Coenzyme A -> 3-Oxo-Dihomo-Gama-Linolenoyl Coenzyme A + CO2 + CoA | cytoplasm | - | Elovl2 | -
RE3110 | H+ + Malonyl Coenzyme A + Stearidonoyl Coenzyme A -> 3-Keto-Eicosa-8,11,14,17-All-Cis-Tetraenoyl Coenzyme A + CO2 + CoA | cytoplasm | - | Elovl4 | -
RE3112 | 3-Keto-Eicosa-8,11,14,17-All-Cis-Tetraenoyl Coenzyme A + H+ + NADPH -> 3(S)-Hydroxy-All-Cis-8,11,14,17-Eicosatetraenoyl Coenzyme A + NADP+ | cytoplasm | - | - | -
RE3112 (reversible) | 3(S)-Hydroxy-All-Cis-8,11,14,17-Eicosatetraenoyl Coenzyme A + NADP+ -> 3-Keto-Eicosa-8,11,14,17-All-Cis-Tetraenoyl Coenzyme A + H+ + NADPH | cytoplasm | - | - | -
RE3113 | 3(S)-Hydroxy-All-Cis-8,11,14,17-Eicosatetraenoyl Coenzyme A -> Eicosa-2E,8Z,11Z,14Z,17Z-Pentaenoyl Coenzyme A + H2O | cytoplasm | - | - | -
RE3106 | Eicosa-2E,8Z,11Z,14Z,17Z-Pentaenoyl Coenzyme A + H+ + NADPH -> (8Z,11Z,14Z,17Z)-Eicosatetraenoyl Coenzyme A + NADP+ | cytoplasm | - | - | -
Palmitoyl Coenzyme A Hydrolase | (8Z,11Z,14Z,17Z)-Eicosatetraenoyl Coenzyme A + H2O -> CoA + Omega-3-Arachidonic Acid + H+ | cytoplasm | - | Acot7 | -
Fatty-acid--CoA ligase | ATP + CoA + Omega-3-Arachidonic Acid -> AMP + (8Z,11Z,14Z,17Z)-Eicosatetraenoyl Coenzyme A + Diphosphate | cytoplasm | - | Acsl1 | -
Palmitoyl Coenzyme A Hydrolase | (8Z,11Z,14Z,17Z)-Eicosatetraenoyl Coenzyme A + H2O -> CoA + Omega-3-Arachidonic Acid + H+ | cytoplasm | - | Acot2 | -
Palmitoyl Coenzyme A Hydrolase | (8Z,11Z,14Z,17Z)-Eicosatetraenoyl Coenzyme A + H2O -> CoA + Omega-3-Arachidonic Acid + H+ | cytoplasm | - | Baat | -
Palmitoyl Coenzyme A Hydrolase | (8Z,11Z,14Z,17Z)-Eicosatetraenoyl Coenzyme A + H2O -> CoA + Omega-3-Arachidonic Acid + H+ | cytoplasm | - | Acot4 | -
Palmitoyl Coenzyme A Hydrolase | (8Z,11Z,14Z,17Z)-Eicosatetraenoyl Coenzyme A + H2O -> CoA + Omega-3-Arachidonic Acid + H+ | cytoplasm | - | Acot3 | -
Palmitoyl Coenzyme A Hydrolase | (8Z,11Z,14Z,17Z)-Eicosatetraenoyl Coenzyme A + H2O -> CoA + Omega-3-Arachidonic Acid + H+ | cytoplasm | - | Acot6 | -
RE3106 (reversible) | (8Z,11Z,14Z,17Z)-Eicosatetraenoyl Coenzyme A + NADP+ -> Eicosa-2E,8Z,11Z,14Z,17Z-Pentaenoyl Coenzyme A + H+ + NADPH | cytoplasm | - | - | -
RE3113 (reversible) | Eicosa-2E,8Z,11Z,14Z,17Z-Pentaenoyl Coenzyme A + H2O -> 3(S)-Hydroxy-All-Cis-8,11,14,17-Eicosatetraenoyl Coenzyme A | cytoplasm | - | - | -
RE3170 | (8Z,11Z,14Z,17Z)-Eicosatetraenoyl Coenzyme A + H+ + Malonyl Coenzyme A -> 3-Oxo-Docosa-10,13,16,19-All-Cis-Tetraenoyl Coenzyme A + CO2 + CoA | cytoplasm | - | Elovl4 | -
RE3170 | (8Z,11Z,14Z,17Z)-Eicosatetraenoyl Coenzyme A + H+ + Malonyl Coenzyme A -> 3-Oxo-Docosa-10,13,16,19-All-Cis-Tetraenoyl Coenzyme A + CO2 + CoA | cytoplasm | - | Elovl6 | -
RE3170 | (8Z,11Z,14Z,17Z)-Eicosatetraenoyl Coenzyme A + H+ + Malonyl Coenzyme A -> 3-Oxo-Docosa-10,13,16,19-All-Cis-Tetraenoyl Coenzyme A + CO2 + CoA | cytoplasm | - | Elovl5 | -
RE3170 | (8Z,11Z,14Z,17Z)-Eicosatetraenoyl Coenzyme A + H+ + Malonyl Coenzyme A -> 3-Oxo-Docosa-10,13,16,19-All-Cis-Tetraenoyl Coenzyme A + CO2 + CoA | cytoplasm | - | Elovl2 | -
RE3110 | H+ + Malonyl Coenzyme A + Stearidonoyl Coenzyme A -> 3-Keto-Eicosa-8,11,14,17-All-Cis-Tetraenoyl Coenzyme A + CO2 + CoA | cytoplasm | - | Elovl6 | -
RE3110 | H+ + Malonyl Coenzyme A + Stearidonoyl Coenzyme A -> 3-Keto-Eicosa-8,11,14,17-All-Cis-Tetraenoyl Coenzyme A + CO2 + CoA | cytoplasm | - | Elovl5 | -
RE3110 | H+ + Malonyl Coenzyme A + Stearidonoyl Coenzyme A -> 3-Keto-Eicosa-8,11,14,17-All-Cis-Tetraenoyl Coenzyme A + CO2 + CoA | cytoplasm | - | Elovl2 | -
RE3120 | H+ + Malonyl Coenzyme A + Eicosa-5,8,11,14,17-All-Cis-Pentaenoyl Coenzyme A -> 3-Oxo-Docosa-7,10,13,16,19-All-Cis-Pentaenoyl Coenzyme A + CO2 + CoA | cytoplasm | - | Elovl4 | -
RE3120 | H+ + Malonyl Coenzyme A + Eicosa-5,8,11,14,17-All-Cis-Pentaenoyl Coenzyme A -> 3-Oxo-Docosa-7,10,13,16,19-All-Cis-Pentaenoyl Coenzyme A + CO2 + CoA | cytoplasm | - | Elovl6 | -
RE3120 | H+ + Malonyl Coenzyme A + Eicosa-5,8,11,14,17-All-Cis-Pentaenoyl Coenzyme A -> 3-Oxo-Docosa-7,10,13,16,19-All-Cis-Pentaenoyl Coenzyme A + CO2 + CoA | cytoplasm | - | Elovl5 | -
RE3120 | H+ + Malonyl Coenzyme A + Eicosa-5,8,11,14,17-All-Cis-Pentaenoyl Coenzyme A -> 3-Oxo-Docosa-7,10,13,16,19-All-Cis-Pentaenoyl Coenzyme A + CO2 + CoA | cytoplasm | - | Elovl2 | -
RE3161 | H+ + Linoleic Coenzyme A + Malonyl Coenzyme A -> 3-Oxoeicosa-Cis,Cis-11,14-Dienoyl Coenzyme A + CO2 + CoA | cytoplasm | - | Elovl4 | -
RE3161 | H+ + Linoleic Coenzyme A + Malonyl Coenzyme A -> 3-Oxoeicosa-Cis,Cis-11,14-Dienoyl Coenzyme A + CO2 + CoA | cytoplasm | - | Elovl6 | -
RE3161 | H+ + Linoleic Coenzyme A + Malonyl Coenzyme A -> 3-Oxoeicosa-Cis,Cis-11,14-Dienoyl Coenzyme A + CO2 + CoA | cytoplasm | - | Elovl5 | -
RE3161 | H+ + Linoleic Coenzyme A + Malonyl Coenzyme A -> 3-Oxoeicosa-Cis,Cis-11,14-Dienoyl Coenzyme A + CO2 + CoA | cytoplasm | - | Elovl2 | -
RE3165 | Dihomo-Gamma-Linolenyl Coenzyme A + H+ + Malonyl Coenzyme A -> 3-Oxo-Docosa-Cis,Cis,Cis-10,13,16-Trienoyl Coenzyme A + CO2 + CoA | cytoplasm | - | Elovl4 | -
RE3165 | Dihomo-Gamma-Linolenyl Coenzyme A + H+ + Malonyl Coenzyme A -> 3-Oxo-Docosa-Cis,Cis,Cis-10,13,16-Trienoyl Coenzyme A + CO2 + CoA | cytoplasm | - | Elovl6 | -
RE3165 | Dihomo-Gamma-Linolenyl Coenzyme A + H+ + Malonyl Coenzyme A -> 3-Oxo-Docosa-Cis,Cis,Cis-10,13,16-Trienoyl Coenzyme A + CO2 + CoA | cytoplasm | - | Elovl5 | -
RE3165 | Dihomo-Gamma-Linolenyl Coenzyme A + H+ + Malonyl Coenzyme A -> 3-Oxo-Docosa-Cis,Cis,Cis-10,13,16-Trienoyl Coenzyme A + CO2 + CoA | cytoplasm | - | Elovl2 | -
Acetyl-CoA carboxylase | Acetyl Coenzyme A + ATP + Bicarbonate -> ADP + H+ + Malonyl Coenzyme A + Orthophosphate | cytoplasm | 6.4.1.2 | Acacb and Acaca | -
Palmitoyl Coenzyme A Hydrolase | H2O + 11Z-Octadecenoyl Coenzyme A -> CoA + H+ + Vaccenic Acid | cytoplasm | - | Acot7 | -
Fatty-Acid- Coenzyme A Ligase | ATP + CoA + Vaccenic Acid -> AMP + 11-Octadecenoyl Coenzyme A + Diphosphate | cytoplasm | - | Acsl1 | -
Palmitoyl Coenzyme A Hydrolase | H2O + 11Z-Octadecenoyl Coenzyme A -> CoA + H+ + Vaccenic Acid | cytoplasm | - | Acot2 | -
Palmitoyl Coenzyme A Hydrolase | H2O + 11Z-Octadecenoyl Coenzyme A -> CoA + H+ + Vaccenic Acid | cytoplasm | - | Baat | -
Palmitoyl Coenzyme A Hydrolase | H2O + 11Z-Octadecenoyl Coenzyme A -> CoA + H+ + Vaccenic Acid | cytoplasm | - | Acot4 | -
Palmitoyl Coenzyme A Hydrolase | H2O + 11Z-Octadecenoyl Coenzyme A -> CoA + H+ + Vaccenic Acid | cytoplasm | - | Acot3 | -
Palmitoyl Coenzyme A Hydrolase | H2O + 11Z-Octadecenoyl Coenzyme A -> CoA + H+ + Vaccenic Acid | cytoplasm | - | Acot6 | -
Fatty-acid-CoA thioesterase (tetradecanoate) | H2O + Myristoyl Coenzyme A -> CoA + H+ + Tetradecanoic Acid | cytoplasm | 3.1.2.2 | Acot7 | -
Fatty acid  CoA ligase  tetradecanoate | ATP + CoA + Tetradecanoic Acid -> AMP + Diphosphate + Myristoyl Coenzyme A | cytoplasm | - | Acsl3 | -
Fatty-acid-CoA thioesterase (tetradecanoate) | H2O + Myristoyl Coenzyme A -> CoA + H+ + Tetradecanoic Acid | cytoplasm | 3.1.2.2 | Acot2 | -
Fatty-acid-CoA thioesterase (tetradecanoate) | H2O + Myristoyl Coenzyme A -> CoA + H+ + Tetradecanoic Acid | cytoplasm | 3.1.2.2 | Baat | -
Fatty-acid-CoA thioesterase (tetradecanoate) | H2O + Myristoyl Coenzyme A -> CoA + H+ + Tetradecanoic Acid | cytoplasm | 3.1.2.2 | Acot4 | -
Fatty-acid-CoA thioesterase (tetradecanoate) | H2O + Myristoyl Coenzyme A -> CoA + H+ + Tetradecanoic Acid | cytoplasm | 3.1.2.2 | Acot3 | -
Fatty-acid-CoA thioesterase (tetradecanoate) | H2O + Myristoyl Coenzyme A -> CoA + H+ + Tetradecanoic Acid | cytoplasm | 3.1.2.2 | Acot6 | -
Palmitoyl Coenzyme A Hydrolase | H2O + Eicosa-5,8,11,14,17-All-Cis-Pentaenoyl Coenzyme A -> CoA + H+ + Timnodonic Acid C20:5, N-3 | cytoplasm | - | Acot7 | -
Fatty-acid--CoA ligase | ATP + CoA + Timnodonic Acid C20:5, N-3 -> AMP + Diphosphate + Eicosa-5,8,11,14,17-All-Cis-Pentaenoyl Coenzyme A | cytoplasm | - | Acsl1 | -
Palmitoyl Coenzyme A Hydrolase | H2O + Eicosa-5,8,11,14,17-All-Cis-Pentaenoyl Coenzyme A -> CoA + H+ + Timnodonic Acid C20:5, N-3 | cytoplasm | - | Acot2 | -
Palmitoyl Coenzyme A Hydrolase | H2O + Eicosa-5,8,11,14,17-All-Cis-Pentaenoyl Coenzyme A -> CoA + H+ + Timnodonic Acid C20:5, N-3 | cytoplasm | - | Baat | -
Palmitoyl Coenzyme A Hydrolase | H2O + Eicosa-5,8,11,14,17-All-Cis-Pentaenoyl Coenzyme A -> CoA + H+ + Timnodonic Acid C20:5, N-3 | cytoplasm | - | Acot4 | -
Palmitoyl Coenzyme A Hydrolase | H2O + Eicosa-5,8,11,14,17-All-Cis-Pentaenoyl Coenzyme A -> CoA + H+ + Timnodonic Acid C20:5, N-3 | cytoplasm | - | Acot3 | -
Palmitoyl Coenzyme A Hydrolase | H2O + Eicosa-5,8,11,14,17-All-Cis-Pentaenoyl Coenzyme A -> CoA + H+ + Timnodonic Acid C20:5, N-3 | cytoplasm | - | Acot6 | -
Palmitoyl Coenzyme A Hydrolase | H2O + (9Z,12Z,15Z,18Z)-Tetracosatetraenoyl Coenzyme A -> CoA + H+ + 9Z,12Z,15Z,18Z-Tetracosatetraenoic Acid | cytoplasm | - | Acot7 | -
Fatty-acid--CoA ligase | ATP + CoA + 9Z,12Z,15Z,18Z-Tetracosatetraenoic Acid -> AMP + Diphosphate + (9Z,12Z,15Z,18Z)-Tetracosatetraenoyl Coenzyme A | cytoplasm | - | Acsl1 | -
Palmitoyl Coenzyme A Hydrolase | H2O + (9Z,12Z,15Z,18Z)-Tetracosatetraenoyl Coenzyme A -> CoA + H+ + 9Z,12Z,15Z,18Z-Tetracosatetraenoic Acid | cytoplasm | - | Acot2 | -
Palmitoyl Coenzyme A Hydrolase | H2O + (9Z,12Z,15Z,18Z)-Tetracosatetraenoyl Coenzyme A -> CoA + H+ + 9Z,12Z,15Z,18Z-Tetracosatetraenoic Acid | cytoplasm | - | Baat | -
Palmitoyl Coenzyme A Hydrolase | H2O + (9Z,12Z,15Z,18Z)-Tetracosatetraenoyl Coenzyme A -> CoA + H+ + 9Z,12Z,15Z,18Z-Tetracosatetraenoic Acid | cytoplasm | - | Acot4 | -
Palmitoyl Coenzyme A Hydrolase | H2O + (9Z,12Z,15Z,18Z)-Tetracosatetraenoyl Coenzyme A -> CoA + H+ + 9Z,12Z,15Z,18Z-Tetracosatetraenoic Acid | cytoplasm | - | Acot3 | -
Palmitoyl Coenzyme A Hydrolase | H2O + (9Z,12Z,15Z,18Z)-Tetracosatetraenoyl Coenzyme A -> CoA + H+ + 9Z,12Z,15Z,18Z-Tetracosatetraenoic Acid | cytoplasm | - | Acot6 | -
Palmitoyl Coenzyme A Hydrolase | H2O + Tetracosa-6,9,12,15,18-All-Cis-Pentaenoyl Coenzyme A -> CoA + H+ + 6Z,9Z,12Z,15Z,18Z-Tetracosapentaenoic Acid | cytoplasm | - | Acot7 | -
Fatty-acid--CoA ligase | ATP + CoA + 6Z,9Z,12Z,15Z,18Z-Tetracosapentaenoic Acid -> AMP + Diphosphate + Tetracosa-6,9,12,15,18-All-Cis-Pentaenoyl Coenzyme A | cytoplasm | - | Acsl1 | -
Palmitoyl Coenzyme A Hydrolase | H2O + Tetracosa-6,9,12,15,18-All-Cis-Pentaenoyl Coenzyme A -> CoA + H+ + 6Z,9Z,12Z,15Z,18Z-Tetracosapentaenoic Acid | cytoplasm | - | Acot2 | -
Palmitoyl Coenzyme A Hydrolase | H2O + Tetracosa-6,9,12,15,18-All-Cis-Pentaenoyl Coenzyme A -> CoA + H+ + 6Z,9Z,12Z,15Z,18Z-Tetracosapentaenoic Acid | cytoplasm | - | Baat | -
Palmitoyl Coenzyme A Hydrolase | H2O + Tetracosa-6,9,12,15,18-All-Cis-Pentaenoyl Coenzyme A -> CoA + H+ + 6Z,9Z,12Z,15Z,18Z-Tetracosapentaenoic Acid | cytoplasm | - | Acot4 | -
Palmitoyl Coenzyme A Hydrolase | H2O + Tetracosa-6,9,12,15,18-All-Cis-Pentaenoyl Coenzyme A -> CoA + H+ + 6Z,9Z,12Z,15Z,18Z-Tetracosapentaenoic Acid | cytoplasm | - | Acot3 | -
Palmitoyl Coenzyme A Hydrolase | H2O + Tetracosa-6,9,12,15,18-All-Cis-Pentaenoyl Coenzyme A -> CoA + H+ + 6Z,9Z,12Z,15Z,18Z-Tetracosapentaenoic Acid | cytoplasm | - | Acot6 | -
Palmitoyl Coenzyme A Hydrolase | H2O + (9Z,12Z,15Z,18Z,21Z)-Tetracosapentaenoyl Coenzyme A -> CoA + H+ + 9Z,12Z,15Z,18Z,21Z-Tetracosapentaenoic Acid | cytoplasm | - | Acot7 | -
Fatty-acid--CoA ligase | ATP + CoA + 9Z,12Z,15Z,18Z,21Z-Tetracosapentaenoic Acid -> AMP + Diphosphate + (9Z,12Z,15Z,18Z,21Z)-Tetracosapentaenoyl Coenzyme A | cytoplasm | - | Acsl1 | -
Palmitoyl Coenzyme A Hydrolase | H2O + (9Z,12Z,15Z,18Z,21Z)-Tetracosapentaenoyl Coenzyme A -> CoA + H+ + 9Z,12Z,15Z,18Z,21Z-Tetracosapentaenoic Acid | cytoplasm | - | Acot2 | -
Palmitoyl Coenzyme A Hydrolase | H2O + (9Z,12Z,15Z,18Z,21Z)-Tetracosapentaenoyl Coenzyme A -> CoA + H+ + 9Z,12Z,15Z,18Z,21Z-Tetracosapentaenoic Acid | cytoplasm | - | Baat | -
Palmitoyl Coenzyme A Hydrolase | H2O + (9Z,12Z,15Z,18Z,21Z)-Tetracosapentaenoyl Coenzyme A -> CoA + H+ + 9Z,12Z,15Z,18Z,21Z-Tetracosapentaenoic Acid | cytoplasm | - | Acot4 | -
Palmitoyl Coenzyme A Hydrolase | H2O + (9Z,12Z,15Z,18Z,21Z)-Tetracosapentaenoyl Coenzyme A -> CoA + H+ + 9Z,12Z,15Z,18Z,21Z-Tetracosapentaenoic Acid | cytoplasm | - | Acot3 | -
Palmitoyl Coenzyme A Hydrolase | H2O + (9Z,12Z,15Z,18Z,21Z)-Tetracosapentaenoyl Coenzyme A -> CoA + H+ + 9Z,12Z,15Z,18Z,21Z-Tetracosapentaenoic Acid | cytoplasm | - | Acot6 | -
Palmitoyl Coenzyme A Hydrolase | H2O + Stearidonoyl Coenzyme A -> CoA + H+ + Stearidonic Acid C18:4, N-3 | cytoplasm | - | Acot7 | -